inosine-5'-phosphate biosynthesis I in an organism or community that the file does not name
Subsystem of R_bromii_L263 (cumbof/muODE), a genome-scale metabolic model of an organism or community that the file does not name. It holds 3 reactions and 2 genes.

1. N6-(1,2-dicarboxyethyl)AMP AMP-lyase (fumarate-forming) (rxn00800_c0), EC 4.3.2.2
   Adenylosuccinate <=> AMP + Fumarate  (cytosol)
   Genes: NZ_DS480318_1_131

2. 1-(5'-Phosphoribosyl)-5-amino-4-(N-succinocarboxamide)-imidazole AMP-lyase (rxn03136_c0), EC 4.3.2.2
   SAICAR <=> H+ + Fumarate + AICAR  (cytosol)
   Genes: NZ_DS480318_1_131

3. 1-(5-Phosphoribosyl)-5-amino-4-carboxyimidazole:L-aspartate ligase (ADP-forming) (rxn03147_c0), EC 6.3.2.6
   ATP + L-Aspartate + 5'-Phosphoribosyl-4-carboxy-5-aminoimidazole => Phosphate + H+ + ADP + SAICAR  (cytosol)
   Genes: NZ_DS480322_1_100

Genes: NZ_DS480318_1_131, NZ_DS480322_1_100